One subsystem of filtered-Reactions.tbl (DriesClose/Validation-PaRMMoSaHN), a genome-scale metabolic model of an organism or community that the file does not name: 5 reactions and 5 genes.

reaction | equation | compartment | EC | gene rule | PMID
acetyl-CoA:phosphate acetyltransferase | Phosphate + Acetyl-CoA <=> CoA + Acetylphosphate | cytosol | 2.3.1.8 | KMAKEL_00480 | -
ATP:acetate phosphotransferase | ATP + Acetate <=> ADP + Acetylphosphate | cytosol | 2.7.2.1 | KMAKEL_00475 | -
acetyl-CoA:corrinoid protein O-acetyltransferase | 2 H+ + Acetyl-CoA + Corrinoid <=> CoA + CO + Methylcorrinoid | cytosol | 2.3.1.169 | KMAKEL_16320 or KMAKEL_16325 | -
carbon-monoxide,water:ferredoxin oxidoreductase | H2O + 2 Oxidizedferredoxin + CO <=> CO2 + 3 H+ + 2 Reducedferredoxin | cytosol | 1.2.7.4 | KMAKEL_16310 | -
carbon monoxide dehydrogenase/acetyl-CoA synthase (CODH/ACS) | H+ + Acetyl-CoA + H4MPT => CoA + CO + 5-Methyl-H4MPT | cytosol | 2.3.1.169 | KMAKEL_16310 or KMAKEL_16320 or KMAKEL_16325 | - Closed in the default model.

Genes: KMAKEL_00480, KMAKEL_00475, KMAKEL_16310, KMAKEL_16320, KMAKEL_16325

Subsystem: methanogenesis from acetate